A KEGG organism pathway
Organism: Haloarcula marismortui ATCC 43049 (Prokaryotes > Archaea > Methanobacteriota > Haloarcula)
Genes are placed on KEGG's reference pathway by orthology. The organism may not use every step.

Reaction sequence 1 (genes listed for only part of it)
Step 1: D-Glucose 1-phosphate => dTDP-glucose. dTTP + D-Glucose 1-phosphate <=> Diphosphate + dTDP-glucose (R02328, EC 2.7.7.24). Catalysed by glucose-1-phosphate thymidylyltransferase: rfbA (rrnAC2343), graD4b (rrnAC1960), graD4c (rrnAC3232), rffH4 (pNG7218), rffH2 (rrnAC0633), rffH3 (rrnAC3238); UDP-N-acetylglucosamine diphosphorylase / glucose-1-phosphate thymidylyltransferase / UDP-N-acetylgalactosamine diphosphorylase / glucosamine-1-phosphate N-acetyltransferase / galactosamine-1-phosphate N-acetyltransferase: rffH1 (rrnAC1081).
Step 2: dTDP-glucose => dTDP-4-oxo-6-deoxy-D-glucose. dTDP-glucose <=> dTDP-4-oxo-6-deoxy-D-glucose + H2O (R06513, EC 4.2.1.46). Catalysed by dTDP-glucose 4,6-dehydratase: rfbB3 (rrnAC2178), rfbB2 (rrnAC1572), rfbB1 (rrnAC1010), rffG (rrnAC1011).
Step 3: dTDP-4-oxo-6-deoxy-D-glucose => dTDP-4-dehydro-beta-L-rhamnose. Reaction R06514. No gene is listed for this step.
Step 4: dTDP-4-dehydro-beta-L-rhamnose => dTDP-L-rhamnose. Reaction R02777. No gene is listed for this step.

Compounds on the reference map, across all species
D-Glucose 1-phosphate; dTDP-4-dehydro-beta-L-rhamnose; dTDP-glucose; dTDP-6-deoxy-beta-L-talose; dTDP-L-rhamnose; dTDP-4-amino-4,6-dideoxy-D-glucose; dTDP-D-glucuronate; dTDP-3,4-dioxo-2,6-dideoxy-D-glucose; dTDP-D-fucose; dTDP-4-dimethylamino-4,6-dideoxy-5-C-methyl-D-allose; dTDP-4-oxo-5-C-methyl-L-rhamnose; dTDP-4-amino-4,6-dideoxy-5-C-methyl-D-allose; dTDP-4-oxo-6-deoxy-D-glucose; dTDP-3-oxo-6-deoxy-D-glucose; dTDP-3-oxo-4,6-dideoxy-D-glucose; dTDP-3-amino-3,4,6-trideoxy-D-glucose; dTDP-D-desosamine; dTDP-6-deoxy-D-allose; dTDP-3-methyl-4-oxo-2,6-dideoxy-L-allose; dTDP-L-mycarose; Maltol; dTDP-L-megosamine; dTDP-L-olivose; dTDP-L-oleandrose; dTDP-4-oxo-2,6-dideoxy-D-glucose; dTDP-3-amino-3,6-dideoxy-D-glucose; dTDP-4-oxo-6-deoxy-D-allose; dTDP-4-oxo-2,6-dideoxy-L-mannose; dTDP-4-oxo-2,6-dideoxy-D-allose; dTDP-D-mycaminose; dTDP-3-amino-2,3,6-trideoxy-4-keto-D-glucose; dTDP-5-dimethyl-L-lyxose; dTDP-3-oxo-2,6-dideoxy-D-glucose; dTDP-2,6-dideoxy-D-kanosamine; dTDP-D-angolosamine; dTDP-4-oxo-2,3,6-trideoxy-D-glucose; dTDP-4-amino-2,3,4,6-tetradeoxy-D-glucose; dTDP-D-forosamine; dTDP-3-methyl-4-oxo-2,6-dideoxy-D-glucose; dTDP-3-amino-3,6-dideoxy-alpha-D-galactopyranose; dTDP-3-dimethylamino-3,6-dideoxy-alpha-D-galactopyranose; dTDP-3-dehydro-6-deoxy-alpha-D-galactopyranose; dTDP-3-acetamido-3,6-dideoxy-alpha-D-galactopyranose; dTDP-alpha-D-fucofuranose; dTDP-3-O-methyl-4-oxo-2,6-dideoxy-L-mannose; dTDP-3-N,N-dimethylamino-2,3,6-trideoxy-4-keto-D-glucose; dTDP-3-N,N-dimethylamino-4-oxo-2,3,6-trideoxy-L-allose; dTDP-4-hydroxyamino-4,6-dideoxy-alpha-D-glucose; dTDP-4-deoxy-4-thio-alpha-D-digitoxose; dTDP-3-O-methyl-beta-L-rhamnose; dTDP-4-oxo-alpha-D-xylose; dTDP-4-oxo-2-deoxy-alpha-D-pentos-2-ene; dTDP-4-oxo-2-deoxy-beta-L-xylose; dTDP-4-amino-2,4-dideoxy-beta-L-xylose; dTDP-4-methylamino-2,4-dideoxy-beta-L-xylose; dTDP-4-ethylamino-3-O-methyl-2,4-dideoxy-L-threo-pentopyranose; dTDP-3-methyl-4-oxo-alpha-D-ribopyranose; dTDP-madurosamine

This pathway is Polyketide sugar unit biosynthesis - Haloarcula marismortui ATCC 43049.
KEGG pathway hma00523
Class: Metabolism > Metabolism of terpenoids and polyketides

Related pathways
* Novobiocin biosynthesis; Amino sugar and nucleotide sugar metabolism; Streptomycin biosynthesis
